Gut microbiome atlas model msp_0109: Phenylalanine metabolism
Organism: [Clostridium] scindens 2 (metagenomic species pangenome msp_0109)
9 reactions.
The model file names no subsystems; reactions are grouped by the subsystem or pathway that their identifiers have in BiGG, VMH, KEGG or MetaCyc, so a group may be only a fragment of its pathway.

1. acetaldehyde:NAD+ oxidoreductase (CoA-acetylating), EC 1.2.1.10
   NAD + CoA + Acetaldehyde => NADH + Acetyl-CoA + H+  (cytosol)

2. L-Phenylalanine:2-oxoglutarate aminotransferase, EC 2.6.1.1, 2.6.1.1, 2.6.1.9, 2.6.1.5, 2.6.1.57, 2.6.1.58, 2.6.1.9
   2-Oxoglutarate + L-Phenylalanine <=> L-Glutamate + Phenylpyruvate  (cytosol)

3. D-Phenylalanine:2-oxoglutarate aminotransferase, EC 2.6.1.21
   2-Oxoglutarate + D-Phenylalanine <=> Phenylpyruvate + D-Glutamate  (cytosol)

4. S-Adenosyl-L-methionine:caffeoyl-CoA 3-O-methyltransferase, EC 2.1.1.104
   S-Adenosyl-L-methionine + Caffeoyl-CoA => S-Adenosyl-homocysteine + H+ + Feruloyl-CoA  (cytosol)

5. Phenylpropanoate:NAD+ delta2-oxidoreductase, EC 1.3.1.31
   NADH + H+ + (E)-Cinnamate => NAD + Phenylpropanoate  (cytosol)

6. Phenylglyoxylate:NAD+ oxidoreductase, EC 1.2.1.58
   NAD + CoA + Benzoylformate => NADH + CO2 + Benzoyl-CoA  (cytosol)

7. 2-phenylacetamide amidohydrolase, EC 3.5.1.4
   H2O + H+ + 2-Phenylacetamide <=> NH3 + PACT  (cytosol)

8. Phenylacetate:CoA ligase, EC 6.2.1.30
   ATP + CoA + PACT => PPi + AMP + Phenylacetyl-CoA  (cytosol)

9. Phenylethylalcohol:NAD+ oxidoreductase, EC 1.1.1.90
   NADH + H+ + alpha-Tolualdehyde => NAD + 2-phenylethanol  (cytosol)